Pyrimidine synthesis in Bacteroides ovatus SD CC 2a
Subsystem of AGORA2 Bacteroides ovatus SD CC 2a, a genome-scale metabolic model of Bacteroides ovatus SD CC 2a, version 2.01. It holds 11 reactions and 16 genes.

1. Carbamoyl-Phosphate Synthase (Glutamine-Hydrolysing), EC 6.3.5.5
   2 ATP + L-glutamine + H2O + Bicarbonate → 2 ADP + Carbamoyl phosphate + L-glutamate + 2 H+ + phosphate  (cytosol)
   Genes: 702444.3.1997_1.peg or 702444.3.3380_4.peg or 702444.3.3381_1.peg
   Rhea 18636; KEGG R00575; MetaNetX MNXR96485

2. aspartate carbamoyltransferase, EC 2.1.3.2
   L-aspartate + Carbamoyl phosphate → N-Carbamoyl-L-aspartate + H+ + phosphate  (cytosol)
   Genes: 702444.3.2914_5.peg
   Rhea 20016; KEGG R01397; MetaNetX MNXR96080

3. Dihydroorotase, EC 3.5.2.3
   (S)-dihydroorotate + H2O ⇌ N-Carbamoyl-L-aspartate + H+  (cytosol)
   Genes: 702444.3.1770_6.peg
   Rhea 24299; KEGG R01993; MetaNetX MNXR97428

4. CTP Synthase (Glutamine), EC 6.3.4.2
   ATP + L-glutamine + H2O + UTP → ADP + CTP + L-glutamate + 2 H+ + phosphate  (cytosol)
   Genes: 702444.3.212_19.peg
   Rhea 26429; KEGG R00573; MetaNetX MNXR96945

5. (S)-Dihydroorotateoxygen oxidoreductase, EC 1.3.3.1
   (S)-dihydroorotate + O2 → Hydrogen peroxide + Orotate  (cytosol)
   Genes: 702444.3.peg.402 and 702444.3.peg.403
   MetaNetX MNXR1569

6. Orotidine-5-phosphate pyrophosphate phosphoribosyltransferase, EC 2.4.2.10
   Orotate + 5-Phospho-alpha-D-ribose 1-diphosphate → Orotidine 5-phosphate + Diphosphate  (cytosol)
   Genes: 702444.3.487_13.peg
   MetaNetX MNXR69599

7. Orotidine-5-Phosphate Decarboxylase, EC 4.1.1.23
   H+ + Orotidine 5-phosphate → CO2 + UMP  (cytosol)
   Genes: 702444.3.3303_14.peg
   Rhea 11599; KEGG R00965; MetaNetX MNXR102190

8. Uridine Kinase (ATP:Uridine), EC 2.7.1.213, 2.7.1.48
   ATP + Uridine → ADP + H+ + UMP  (cytosol)
   Genes: 702444.3.peg.3628 or 702444.3.peg.4225
   KEGG R00964; MetaNetX MNXR105162

9. uridine kinase (GTP:Uridine), EC 2.7.1.48
   GTP + Uridine → GDP + H+ + UMP  (cytosol)
   Genes: 702444.3.peg.3628 or 702444.3.peg.4225
   KEGG R00968; MetaNetX MNXR105163

10. uridine kinase (ITP:Uridine), EC 2.7.1.48
   ITP(3-) + Uridine → H+ + IDP(3-) + UMP  (cytosol)
   Genes: 702444.3.peg.3628 or 702444.3.peg.4225
   KEGG R00970; MetaNetX MNXR105164

11. yUMP synthetase, EC 4.2.1.70
   alpha-D-Ribose 5-phosphate + uracil ⇌ H2O + Pseudouridine 5-phosphate  (cytosol)
   Genes: (702444.3.peg.1287 and 702444.3.peg.156) or (702444.3.peg.2406 and 702444.3.peg.467)
   MetaNetX MNXR70083